TBepimetabat149Balanced (celawson87/reverseEcology): Auxin biosynthesis|Tryptophan synthesis
Organism: an organism or community that the file does not name
5 reactions and 4 genes.

- Indoleglycerol phosphate ⇌ Glyceraldehyde3-phosphate + indol in the cytoplasm. (1S,2R)-1-C-(indol-3-yl)glycerol 3-phosphate (EC 4.1.2.8, 4.2.1.20), encoded by kb|g.236042.CDS.141 and kb|g.236042.CDS.142.
- indol + L-Serine → H2O + L-Tryptophan in the cytoplasm. L-Serine hydro-lyase (adding indoleglycerol-phosphate) (EC 4.2.1.20), encoded by kb|g.236042.CDS.141 and kb|g.236042.CDS.142.
- Indoleglycerol phosphate + L-Serine → H2O + Glyceraldehyde3-phosphate + L-Tryptophan in the cytoplasm. L-Serine hydro-lyase (adding indoleglycerol-phosphate) (EC 4.2.1.20), encoded by kb|g.236042.CDS.141 and kb|g.236042.CDS.142.
- N-5-phosphoribosyl-anthranilate ⇌ 1-(2-carboxyphenylamino)-1-deoxyribulose 5-phosphate in the cytoplasm. N-(5-Phospho-beta-D-ribosyl)anthranilate ketol-isomerase (EC 5.3.1.24), encoded by kb|g.236042.CDS.143.
- PPi + N-5-phosphoribosyl-anthranilate → PRPP + Anthranilate in the cytoplasm. N-(5-Phospho-D-ribosyl)anthranilate:pyrophosphate (EC 2.4.2.18), encoded by kb|g.236042.CDS.146.